1419876.0 (lanl/friendlyNets): Propanoate metabolism
Organism: Blastomonas sp. CACIA14H2
3 reactions and 9 genes.
The model file names no subsystems; reactions are grouped by the subsystem or pathway that their identifiers have in BiGG, VMH, KEGG or MetaCyc, so a group may be only a fragment of its pathway.

1. 3-oxopropanoate:NADP+ oxidoreductase (CoA-malonylating), EC 1.2.1.-, 1.2.1.18, 1.2.1.75
   NADP + CoA + 3-Oxopropanoate ⇌ NADPH + H+ + Malonyl-CoA  (cytosol)
   Genes: ESZ86019.1 or ESZ86019.1

2. Propionyladenylate:CoA propionyltransferase, EC 6.2.1.1, 6.2.1.17
   Propionyladenylate + CoA → AMP + H+ + Propionyl-CoA  (cytosol)
   Genes: ESZ87922.1 or ESZ88444.1 or ESZ88216.1

3. Propane-1,3-diol:NAD+ 1-oxidoreductase, EC 1.1.1.1, 1.1.1.202
   Propanal + NADH + H+ ⇌ Optal + NAD  (cytosol)
   Genes: ESZ88778.1 or ESZ87823.1 or ESZ85654.1 or ESZ88846.1 or ESZ87924.1